A KEGG organism pathway
Organism: Mycobacterium tuberculosis Haarlem/NITR202 (Prokaryotes > Bacteria > Actinomycetota > Mycobacterium)
Derived from the reference map by orthology, which does not show that the pathway is active here.

## Interactions and regulation (reference wiring, genes placed by orthology)
  I917_21235 [iscS] activates I917_05770 [TST] group (I917_05770 [TST], I917_16125 [TST], I917_21875 [TST], I917_23075 [TST]).
  I917_09485 [moaD]/I917_21840 [moaD]/I917_23365 [moaX] binds I917_22515 [moeZR].
  I917_09485 [moaD]/I917_21840 [moaD]/I917_23365 [moaX] activates I917_21885 [MOCS2B]/I917_23365 [moaX].
  I917_21235 [iscS] activates I917_22515 [moeZR].

## Genes
  I917_21235: cysteine desulfurase iscS [K04487; EC 2.8.1.7]
  I917_05770: thiosulfate sulfurtransferase cysA2 [K01011; EC 2.8.1.1, 2.8.1.2]
  I917_16125: thiosulfate sulfurtransferase [K01011; EC 2.8.1.1, 2.8.1.2]
  I917_21875: thiosulfate sulfurtransferase cysA2 [K01011; EC 2.8.1.1, 2.8.1.2]
  I917_23075: thiosulfate sulfurtransferase [K01011; EC 2.8.1.1, 2.8.1.2]
  mnmA (I917_21230): tRNA-specific 2-thiouridylase MnmA [K00566; EC 2.8.1.13]
  I917_21885: Putative molybdenum cofactor biosynthesis protein E MoaE1 (molybdopterin converting factor large subunit) (molybdopterin [MPT] converting factor, subunit 2) [K03635; EC 2.8.1.12]
  moaA (I917_06110): molybdenum cofactor biosynthesis protein A [K03639; EC 4.1.99.22]
  I917_09485: 9.5 kDa culture filtrate antigen CFP10A [K03636]
  I917_21840: Molybdenum cofactor biosynthesis protein D [K03636]
  I917_23365: molybdopterin cofactor biosynthesis protein D/E [K21142; EC 2.8.1.12]
  I917_22515: molybdopterin biosynthesis-like protein MoeZ [K21147; EC 2.7.7.80, 2.7.7.-, 2.8.1.11, 2.8.1.-]
  moaC (I917_23370): molybdenum cofactor biosynthesis protein MoaC [K03637; EC 4.6.1.17]
  I917_02980: sulfur carrier protein ThiS [K03154]
  I917_09480: Mov34/MPN/PAD-1 family protein [K21140; EC 3.13.1.6]

Name of this pathway: Sulfur relay system - Mycobacterium tuberculosis Haarlem/NITR202
KEGG pathway mtuh04122
Class: Genetic Information Processing > Folding, sorting and degradation
